Arginine and proline metabolism in an organism or community that the file does not name
Subsystem of 868_or_mb1_mdr_rdr_dp_mb2_lib_bz_fix (JorgeAEP/JorgeEspejel_MasterThesis), a genome-scale metabolic model of an organism or community that the file does not name. It holds 47 reactions and 33 genes.
The model file names no subsystems; reactions are grouped by the subsystem or pathway that their identifiers have in BiGG, VMH, KEGG or MetaCyc, so a group may be only a fragment of its pathway.

- N2-Acetyl-L-ornithine + H2O -> Acetate + Ornithine in the cytosol. Acetylornithine deacetylase (EC 3.5.1.14, 3.5.1.16), encoded by NCJNGA_04633 or NCJNGA_04680 or NCJNGA_04914. Rhea 15941, 15942; KEGG R00669; MetaNetX MNXR95377.
- Carbamoyl phosphate + Ornithine <-> L-Citrulline + H+ + Phosphate in the cytosol. Ornithine carbamoyltransferase (EC 2.1.3.3), encoded by NCJNGA_03971. Rhea 19513, 19514; KEGG R01398; MetaNetX MNXR102137.
- L-Aspartate + ATP + L-Citrulline -> AMP + N(omega)-(L-Arginino)succinate + H+ + Diphosphate in the cytosol. Argininosuccinate synthase (EC 6.3.4.5), encoded by NCJNGA_00774. Rhea 10932, 10933; KEGG R01954; MetaNetX MNXR138060.
- N(omega)-(L-Arginino)succinate <-> L-Arginine + Fumarate in the cytosol. Argininosuccinate lyase (EC 4.3.2.1), encoded by NCJNGA_00774 or NCJNGA_02468. Rhea 24020, 24021; KEGG R01086; MetaNetX MNXR138059.
- L-Arginine + H+ -> Agmatine + CO2 in the cytosol. Arginine decarboxylase (EC 4.1.1.19), encoded by NCJNGA_04746. Rhea 17641, 17642; KEGG R00566; MetaNetX MNXR95940.
- Agmatine + H2O -> Putrescine + Urea in the cytosol. Agmatinase (EC 3.5.3.11), encoded by NCJNGA_02087. Rhea 13929, 13930; KEGG R01157; MetaNetX MNXR95554.
- 2-Oxoglutarate + Putrescine -> 4-Aminobutanal + L-Glutamate in the cytosol. Putrescine Transaminase (EC 2.6.1.29, 2.6.1.82), encoded by NCJNGA_01516. Rhea 23816, 23817; KEGG R01155; MetaNetX MNXR103337.
- 4-Aminobutanal + H2O + Nicotinamide adenine dinucleotide -> 4-Aminobutanoate + 2 H+ + Nicotinamide adenine dinucleotide - reduced in the cytosol. Aminobutyraldehyde dehydrogenase (EC 1.2.1.-, 1.2.1.19, 1.2.1.3), encoded by NCJNGA_01351 or NCJNGA_03027 or NCJNGA_03536. Rhea 19105, 19106; KEGG R02549; MetaNetX MNXR95191.
- 4-Aminobutanoate + 2-Oxoglutarate -> L-Glutamate + Succinic semialdehyde in the cytosol. 4-aminobutyrate transaminase (EC 2.6.1.19), encoded by NCJNGA_03970. Rhea 23352, 23353; KEGG R01648; MetaNetX MNXR95186.
- Acetyl-CoA + L-Glutamate -> N-Acetyl-L-glutamate + Coenzyme A + H+ in the cytosol. N-acetylglutamate synthase (EC 2.3.1.1), encoded by NCJNGA_02324 or NCJNGA_03236 or NCJNGA_04680. Rhea 24292, 24293; KEGG R00259; MetaNetX MNXR95259.
- N-Acetyl-L-glutamate + ATP -> N-Acetyl-L-glutamyl 5-phosphate + ADP in the cytosol. Acetylglutamate kinase (EC 2.7.2.8), encoded by NCJNGA_04708. Rhea 14629, 14630; KEGG R02649; MetaNetX MNXR95256.
- N-Acetyl-L-glutamate 5-semialdehyde + Nicotinamide adenine dinucleotide phosphate + Phosphate <-> N-Acetyl-L-glutamyl 5-phosphate + H+ + Nicotinamide adenine dinucleotide phosphate - reduced in the cytosol. N-acetyl-g-glutamyl-phosphate reductase (EC 1.2.1.38), encoded by NCJNGA_00672. Rhea 21588, 21589; KEGG R03443; MetaNetX MNXR95530.
- N2-Acetyl-L-ornithine + 2-Oxoglutarate <-> N-Acetyl-L-glutamate 5-semialdehyde + L-Glutamate in the cytosol. Acetylornithine transaminase (EC 2.6.1.11), encoded by NCJNGA_03970. Rhea 18049, 18050; KEGG R02283; MetaNetX MNXR95388.
- N-Acetyl-L-glutamate 5-semialdehyde + H2O -> Acetate + L-Glutamate 5-semialdehyde in the cytosol. N-acetylornithine deacetylase, encoded by NCJNGA_04633. Rhea 30503, 30504; MetaNetX MNXR101860.
- L-Glutamate 5-semialdehyde -> 1-Pyrroline-5-carboxylate + H2O + H+ in the cytosol. L-glutamate 5-semialdehyde dehydratase (spontaneous), spontaneous (no gene). Rhea 28234, 28235; KEGG R03314; MetaNetX MNXR99897.
- 1-Pyrroline-5-carboxylate + 2 H2O + Nicotinamide adenine dinucleotide -> L-Glutamate + H+ + Nicotinamide adenine dinucleotide - reduced in the cytosol. 1-pyrroline-5-carboxylate dehydrogenase (EC 1.2.1.88, 1.5.1.12), encoded by NCJNGA_00715. Rhea 16417, 16418; KEGG R00707; MetaNetX MNXR102301.
- ATP + L-Glutamate -> ADP + L-Glutamate 5-phosphate in the cytosol. Glutamate 5-kinase (EC 2.7.2.11), encoded by NCJNGA_01755. Rhea 14877, 14878; KEGG R00239; MetaNetX MNXR100277.
- L-Glutamate 5-phosphate + H+ + Nicotinamide adenine dinucleotide phosphate - reduced -> L-Glutamate 5-semialdehyde + Nicotinamide adenine dinucleotide phosphate + Phosphate in the cytosol. Glutamate-5-semialdehyde dehydrogenase (EC 1.2.1.41), encoded by NCJNGA_00163. Rhea 19541, 19542; KEGG R03313; MetaNetX MNXR99896.
- 2-Oxoglutarate + Ornithine <-> L-Glutamate 5-semialdehyde + L-Glutamate in the cytosol. Ornithine transaminase (EC 2.6.1.13), encoded by NCJNGA_03970. Rhea 25160, 25161; KEGG R00667; MetaNetX MNXR102220.
- 2-keto-4-methylthiobutyrate + L-Glutamate -> 2-Oxoglutarate + L-Methionine in the cytosol. 2-keto-4-methylthiobutyrate transamination (EC 2.6.1.5, 2.6.1.57), encoded by NCJNGA_00899 or NCJNGA_03492. Rhea 25796, 25797; KEGG R07396; MetaNetX MNXR95923.
- 2-Oxoglutarate + L erythro 4 Hydroxyglutamate -> 4 Hydroxy 2 oxoglutarate + L-Glutamate in the cytosol. L erythro 4 Hydroxyglutamate2 oxoglutarate aminotransferase (EC 2.6.1.23), encoded by NCJNGA_03480. MetaNetX MNXR97908.
- 1-Pyrroline-5-carboxylate + 2 H+ + Nicotinamide adenine dinucleotide phosphate - reduced -> Nicotinamide adenine dinucleotide phosphate + L-Proline in the cytosol. Pyrroline-5-carboxylate reductase (EC 1.5.1.2), encoded by NCJNGA_00725. Rhea 14109, 14110; KEGG R01251; MetaNetX MNXR102302.
- Flavin adenine dinucleotide oxidized + L-Proline -> 1-Pyrroline-5-carboxylate + Flavin adenine dinucleotide reduced + H+ in the cytosol. Proline dehydrogenase (EC 1.5.-.-, 1.5.99.8), encoded by NCJNGA_00715. Rhea 26124, 26125; KEGG R10507; MetaNetX MNXR103187.
- 1-Pyrroline-5-carboxylate + 2 H+ + Nicotinamide adenine dinucleotide - reduced -> Nicotinamide adenine dinucleotide + L-Proline in the cytosol. Pyrroline-5-carboxylate reductase(nadh) (EC 1.5.1.2, 1.5.99.8), encoded by NCJNGA_00725. Rhea 14105, 14106; KEGG R01248; MetaNetX MNXR102303.
- L-Proline + Ubiquinone-8 -> 1-Pyrroline-5-carboxylate + H+ + Ubiquinol-8 in the cytosol. Proline dehydrogenase (q8), encoded by NCJNGA_00715.
- L-Proline <-> D-Proline in the cytosol. PROR, encoded by NCJNGA_00594.
- H2O + Nicotinamide adenine dinucleotide + Succinic semialdehyde -> 2 H+ + Nicotinamide adenine dinucleotide - reduced + Succinate in the cytosol. Succinate-semialdehyde dehydrogenase (NAD) (EC 1.2.1.16, 1.2.1.24), encoded by NCJNGA_02662 or NCJNGA_04164. Rhea 13217, 13218; KEGG R00713; MetaNetX MNXR104540.
- H2O + Nicotinamide adenine dinucleotide phosphate + Succinic semialdehyde -> 2 H+ + Nicotinamide adenine dinucleotide phosphate - reduced + Succinate in the cytosol. Succinate-semialdehyde dehydrogenase (NADP) (EC 1.2.1.16, 1.2.1.79), encoded by NCJNGA_02662 or NCJNGA_04164. Rhea 13213, 13214; KEGG R00714; MetaNetX MNXR104541.
- S-Adenosylmethioninamine + Putrescine -> 5-Methylthioadenosine + H+ + Spermidine in the cytosol. Spermidine synthase (EC 2.5.1.16), encoded by NCJNGA_03998. Rhea 12721, 12722; KEGG R01920; MetaNetX MNXR95860.
- 5-Methylthioadenosine + Phosphate -> 5-Methylthio-5-deoxy-D-ribose 1-phosphate + Adenine in the cytosol. 5  methylthioadenosine phosphorylase (EC 2.4.2.28), no gene assigned. Rhea 11852, 11853; KEGG R01402; MetaNetX MNXR101745.
- 5-Methylthio-5-deoxy-D-ribose 1-phosphate <-> 5-Methylthio-5-deoxy-D-ribulose 1-phosphate in the cytosol. 5-methylthioribose-1-phosphate isomerase (EC 5.3.1.23), no gene assigned. Rhea 19989, 19990; KEGG R04420; MetaNetX MNXR101759.
- 5-Methylthio-5-deoxy-D-ribulose 1-phosphate -> 2,3-diketo-5-methylthio-1-phosphopentane + H2O in the cytosol. 5-Methylthio-5-deoxy-D-ribulose 1-phosphate dehydratase (EC 4.2.1.109), no gene assigned. Rhea 15549, 15550; KEGG R07392; MetaNetX MNXR125830.
- L-Arginine <-> D-Arginine in the cytosol. Arginine racemase, no gene assigned.
- L-Arginine + Pyruvate <-> 2-Oxoarginine + L-Alanine in the cytosol. L Arginine pyruvate transaminase (EC 2.6.1.84), encoded by NCJNGA_03480. Rhea 13833, 13834; KEGG R08197; MetaNetX MNXR96038.
- 2-Oxoarginine + H+ -> CO2 + 4-Guanidinobutanal in the cytosol. Oxoarginine decarboxylase (EC 4.1.1.75), no gene assigned. Rhea 11340, 11341; KEGG R03178; MetaNetX MNXR102132.
- 4-Guanidinobutanal + H2O + Nicotinamide adenine dinucleotide -> 4 Guanidinobutanoate + 2 H+ + Nicotinamide adenine dinucleotide - reduced in the cytosol. 4 Guanidinobutanoate (EC 1.2.1.54), encoded by NCJNGA_03536. Rhea 14381, 14382; KEGG R03177; MetaNetX MNXR100083.
- 4 Guanidinobutanoate + H2O -> 4-Aminobutanoate + Urea in the cytosol. 4-Guanidinobutanoate amidinohydrolase (EC 3.5.3.7), no gene assigned. Rhea 19501, 19502; KEGG R01990; MetaNetX MNXR100467.
- H+ + Ornithine -> CO2 + Putrescine in the cytosol. Ornithine Decarboxylase (EC 4.1.1.17), encoded by NCJNGA_04746. Rhea 22964, 22965; KEGG R00670; MetaNetX MNXR102209.
- S-Adenosyl-L-methionine + H+ -> S-Adenosylmethioninamine + CO2 in the cytosol. Adenosylmethionine decarboxylase (EC 4.1.1.50), encoded by NCJNGA_04001. Rhea 15981, 15982; KEGG R00178; MetaNetX MNXR95455.
- H2O + L-Prolinylglycine -> Glycine + L-Proline in the cytosol. Aminopeptidase (pro-gly), encoded by NCJNGA_02948 or NCJNGA_04518. Rhea 28799, 28800; MetaNetX MNXR95829.
- 2 ATP + L-Glutamine + H2O + Bicarbonate -> 2 ADP + Carbamoyl phosphate + L-Glutamate + 2 H+ + Phosphate in the cytosol. Carbamoyl-phosphate synthase (glutamine-hydrolysing) (EC 6.3.5.5), encoded by NCJNGA_03769 or NCJNGA_03770 or (NCJNGA_03769 and NCJNGA_03770). Rhea 18633, 18634; KEGG R00575; MetaNetX MNXR96485.
- L 1 Pyrroline 3 hydroxy 5 carboxylate + 2 H+ + Nicotinamide adenine dinucleotide phosphate - reduced <-> Trans 4 Hydroxy L proline + Nicotinamide adenine dinucleotide phosphate in the cytosol. L hydroxyproline reductase  NADP (EC 1.5.1.12, 1.5.1.2), no gene assigned. KEGG R03293; MetaNetX MNXR100699.
- Trans 4 Hydroxy L proline + Nicotinamide adenine dinucleotide <-> L 1 Pyrroline 3 hydroxy 5 carboxylate + 2 H+ + Nicotinamide adenine dinucleotide - reduced in the cytosol. Trans-4-Hydroxy-L-proline:NAD+ 5-oxidoreductase Arginine and proline metabolism EC:1.5.1.2 (EC 1.5.1.12), no gene assigned. KEGG R03291; MetaNetX MNXR100698.
- L 1 Pyrroline 3 hydroxy 5 carboxylate + 2 H2O + Nicotinamide adenine dinucleotide -> L erythro 4 Hydroxyglutamate + H+ + Nicotinamide adenine dinucleotide - reduced in the cytosol. L-1-pyrroline-3-hydroxy-5-carboxylate dehydrogenase (EC 1.2.1.88, 1.5.1.12), encoded by NCJNGA_00715. Rhea 31155, 31156; KEGG R04444; MetaNetX MNXR102616.
- L 1 Pyrroline 3 hydroxy 5 carboxylate + Nicotinamide adenine dinucleotide - reduced + 2 H+ -> Trans 4 Hydroxy L proline + Nicotinamide adenine dinucleotide in the cytosol. PY5CCR, encoded by NCJNGA_00725.
- L 1 Pyrroline 3 hydroxy 5 carboxylate + Nicotinamide adenine dinucleotide phosphate - reduced + 2 H+ -> Trans 4 Hydroxy L proline + Nicotinamide adenine dinucleotide phosphate in the cytosol. PY5CCR2, encoded by NCJNGA_00725.
- L 1 Pyrroline 3 hydroxy 5 carboxylate + 2 H2O + Nicotinamide adenine dinucleotide phosphate -> L erythro 4 Hydroxyglutamate + H+ + Nicotinamide adenine dinucleotide phosphate - reduced in the cytosol. PY5CDHE, encoded by NCJNGA_00715.